Biosynthesis of various siderophores - Klebsiella pneumoniae subsp. pneumoniae KPNIH32
KEGG pathway kpg00975
Organism: Klebsiella pneumoniae subsp. pneumoniae KPNIH32 (Prokaryotes > Bacteria > Enterobacteria > Klebsiella)
Genes are placed on KEGG's reference pathway by orthology. The organism may not use every step.
Class: Metabolism > Biosynthesis of other secondary metabolites

## Reactions
- Links L-Aspartate 4-semialdehyde and L-2,4-Diaminobutanoate. L-Glutamate + L-Aspartate 4-semialdehyde <=> 2-Oxoglutarate + L-2,4-Diaminobutanoate (R06977, EC 2.6.1.76). Catalysed by diaminobutyrate-2-oxoglutarate transaminase: KPNIH32_14050.
- Links L-2,4-Diaminobutanoate and 1,3-Diaminopropane. L-2,4-Diaminobutanoate <=> 1,3-Diaminopropane + CO2 (R07650, EC 4.1.1.86). Catalysed by L-2,4-diaminobutyrate decarboxylase: KPNIH32_14055.
